One subsystem of Path2Models BMID000000141671, a genome-scale metabolic model of Streptococcus dysgalactiae subsp. equisimilis (strain GGS_124): 5 reactions and 5 genes.
The model assigns no subsystems; reactions are grouped by the KEGG pathway of their KEGG reaction, so a group may be only a fragment of its pathway. Arrows are two-way because the pipeline did not curate directions.

- Thiamin triphosphate + ADP <-> ATP + Thiamine diphosphate in the intracellular. ATP:thiamine-diphosphate phosphotransferase (EC 2.7.4.15, 2.7.6.2), encoded by SDEG_1944.
- H(+) + AMP + Thiamine diphosphate <-> ATP + Thiamine in the intracellular. ATP:thiamine diphosphotransferase (EC 2.7.6.2), encoded by SDEG_1944.
- Thiamin triphosphate + H2O <-> H(+) + Thiamine diphosphate + phosphate in the intracellular. Thiamin-triphosphate phosphohydrolase (EC 3.6.1.28), encoded by SDEG_1944.
- L-cysteine zwitterion + [Enzyme]-cysteine <-> L-alanine zwitterion + [Enzyme]-S-sulfanylcysteine in the intracellular. L-cysteine:[ThiI] sulfurtransferase (EC 2.8.1.7), encoded by SDEG_0351 or SDEG_0781 or SDEG_0883.
- [Enzyme]-S-sulfanylcysteine + C15813 <-> C15814 in the intracellular. R07461, encoded by SDEG_0782.

Subsystem: Thiamine metabolism